A KEGG organism pathway
Organism: Candidatus Moranella endobia PCVAL (Prokaryotes > Bacteria > Enterobacteria > Moranella)
The steps and any description are KEGG's general ones. This genome's genes are matched to them by orthology.
Only part of this genome's gene assignments is listed here.

Reactions
  L-Glutamine => Carbamoyl phosphate. 2 ATP + L-Glutamine + HCO3- + H2O <=> 2 ADP + Orthophosphate + L-Glutamate + Carbamoyl phosphate (R00575, EC 6.3.5.5). Catalysed by carbamoyl-phosphate synthase large subunit: carB (MPC_388); carbamoyl-phosphate synthase small subunit: carA (MPC_389).
  UDP => dUDP. dUDP + Thioredoxin disulfide + H2O <=> Thioredoxin + UDP (R02018, EC 1.17.4.1). Catalysed by ribonucleoside-diphosphate reductase alpha chain: nrdA (MPC_291); ribonucleoside-diphosphate reductase beta chain: nrdB (MPC_290).
  dUTP => dUMP. dUTP + H2O <=> dUMP + Diphosphate (R02100, EC 3.6.1.23). Catalysed by dUTP diphosphatase: dut (MPC_364).
  CDP => dCDP. dCDP + Thioredoxin disulfide + H2O <=> Thioredoxin + CDP (R02024, EC 1.17.4.1). Catalysed by ribonucleoside-diphosphate reductase alpha chain: nrdA; ribonucleoside-diphosphate reductase beta chain: nrdB.

This pathway is Pyrimidine metabolism - Candidatus Moranella endobia PCVAL.
KEGG pathway meo00240
Class: Metabolism > Nucleotide metabolism
